One subsystem of Generated by homology with MetaCyc database (JunGeng/Microbiota-D3), a genome-scale metabolic model of Streptococcus salivarius: 3 reactions and 2 genes.

reaction | equation | compartment | EC | gene rule | PMID
3-hydroxy cis Delta5-dodecenoyl-[acp] dehydratase | O-[S-(3R)-hydroxy-(5Z)-dodecenoylpantetheine-4'-phosphoryl]-L-serine residue → O-[S-(2E,5Z-dodecadienoylpantetheine)-4'-phosphoryl]-L-serine residue + H2O | system | 4.2.1.59 | WP_002885470.1 | -
(R)3-hydroxydecenoyl-[acp]-[acyl-carrier protein]hydro-lyase (trans-Delta2-decenoyl-[acyl-carrier-protein]-forming);(R)-3-hydroxydecanoyl-[acp] dehydratase;(3R)-3-hydroxydecanoyl-[acyl-carrier protein] dehydratase;3-hydroxydecanoyl-[acp] dehydrase;(3R)-3-hydroxydecanoyl-[acp] dehydratase;3-hydroxydecanoyl-[acyl-carrier-protein] dehydratase | (R)-3-Hydroxydecanoyl-[acyl-carrier protein] → O-(S-2E-decenoylpantetheine-4'-phosphoryl)-L-serine residue + H2O | system | 2.3.1.86, 2.3.1.85, 4.2.1.59 | WP_002885470.1 | -
trans-2-decenoyl-ACP isomerase;(2E)-dec-2-enoyl-[acp] isomerase;trans-2-decenoyl-[acyl-carrier-protein] isomerase;trans-2-decenoyl-[acyl-carrier protein] isomerase | O-(S-2E-decenoylpantetheine-4'-phosphoryl)-L-serine residue ⇌ Cis-delta-3-decenoyl-ACPs | system | 5.3.3.14 | WP_002885566.1 | -

Genes: WP_002885470.1, WP_002885566.1

Subsystem: (5Z)-dodecenoate biosynthesis I